Cardiolipin Biosynthesis CL(i-12:0/a-25:0/i-24:0/a-21:0) (SMP0051048, PW051956)

Organism: Homo sapiens
Category: Disease

Reactions:
1. NADH + Dihydroxyacetone phosphate + Hydrogen Ion => NAD + Glycerol 3-phosphate; enzyme: Glycerol-3-phosphate dehydrogenase [NAD(+)], cytoplasmic (GPD1)
2. Isododecanoyl-CoA + Glycerol 3-phosphate => Coenzyme A + LPA(i-12:0/0:0); enzyme: Glycerol-3-phosphate acyltransferase 1, mitochondrial (GPAM)
3. LPA(i-12:0/0:0) + Anteisopentacosanoyl-CoA => Coenzyme A + PA(i-12:0/a-25:0); enzyme: 1-acyl-sn-glycerol-3-phosphate acyltransferase epsilon (AGPAT5)
4. PA(i-12:0/a-25:0) + Cytidine triphosphate => CDP-DG(i-12:0/a-25:0) + Pyrophosphate; enzyme: Phosphatidate cytidylyltransferase 2 (CDS2); EC 2.7.7.41
5. CDP-DG(i-12:0/a-25:0) + Glycerol 3-phosphate => Cytidine monophosphate + PGP(i-12:0/a-25:0); enzyme: CDP-diacylglycerol--glycerol-3-phosphate 3-phosphatidyltransferase, mitochondrial (PGS1); EC 2.7.8.5
6. Water + PGP(i-12:0/a-25:0) => PG(i-12:0/a-25:0) + Phosphate; enzyme: Phosphatidylglycerophosphatase and protein-tyrosine phosphatase 1 (PTPMT1)
7. PG(i-12:0/a-25:0) + CDP-DG(i-24:0/a-21:0) => Cytidine monophosphate + CL(i-12:0/a-25:0/i-24:0/a-21:0); enzyme: Cardiolipin synthase (CRLS1)

Linked pathways:
Glycolysis via Dihydroxyacetone phosphate

Proteins:
Phosphatidate cytidylyltransferase 2 (CDS2, O95674); Cardiolipin synthase (CRLS1, Q9UJA2); CDP-diacylglycerol--glycerol-3-phosphate 3-phosphatidyltransferase, mitochondrial (PGS1, Q32NB8); Glycerol-3-phosphate acyltransferase 1, mitochondrial (GPAM, Q9HCL2); Glycerol-3-phosphate dehydrogenase [NAD(+)], cytoplasmic (GPD1, P21695); Phosphatidylglycerophosphatase and protein-tyrosine phosphatase 1 (PTPMT1, Q8WUK0); 1-acyl-sn-glycerol-3-phosphate acyltransferase epsilon (AGPAT5, Q9NUQ2)

Metabolites:
Anteisopentacosanoyl-CoA; CDP-DG(i-12:0/a-25:0); CDP-DG(i-24:0/a-21:0); CL(i-12:0/a-25:0/i-24:0/a-21:0); Coenzyme A; Cytidine monophosphate; Cytidine triphosphate; Dihydroxyacetone phosphate; Glycerol 3-phosphate; Hydrogen Ion; Isododecanoyl-CoA; LPA(i-12:0/0:0); NAD; NADH; PA(i-12:0/a-25:0); PG(i-12:0/a-25:0); PGP(i-12:0/a-25:0); Phosphate; Pyrophosphate; Water

Summary:
Cardiolipin (CL) is an important component of the inner mitochondrial membrane where it constitutes about 20% of the total lipid composition. It is essential for the optimal function of numerous enzymes that are involved in mitochondrial energy metabolism. (Wikipedia) Cardiolipin biosynthesis occurs mainly in the mitochondria, but there also exists an alternative synthesis route for CDP-diacylglycerol that takes place in the endoplasmic reticulum. This second route may supplement this pathway. All membrane-localized enzymes are coloured dark green in the image. First, dihydroxyacetone phosphate (or glycerone phosphate) from glycolysis is used by the cytosolic enzyme glycerol-3-phosphate dehydrogenase [NAD(+)] to synthesize sn-glycerol 3-phosphate. Second, the mitochondrial outer membrane enzyme glycerol-3-phosphate acyltransferase esterifies an acyl-group to the sn-1 position of sn-glycerol 3-phosphate to form 1-acyl-sn-glycerol 3-phosphate (lysophosphatidic acid or LPA). Third, the enzyme 1-acyl-sn-glycerol-3-phosphate acyltransferase converts LPA into phosphatidic acid (PA or 1,2-diacyl-sn-glycerol 3-phosphate) by esterifying an acyl-group to the sn-2 position of the glycerol backbone. PA is then transferred to the inner mitochondrial membrane to continue cardiolipin synthesis. Fourth, magnesium-dependent phosphatidate cytidylyltransferase catalyzes the conversion of PA into CDP-diacylglycerol. Fifth, CDP-diacylglycerol--glycerol-3-phosphate 3-phosphatidyltransferase synthesizes phosphatidylglycerophosphate (PGP). Sixth, phosphatidylglycerophosphatase and protein-tyrosine phosphatase dephosphorylates PGP to form phosphatidylglycerol (PG). Last, cardiolipin synthase catalyzes the synthesis of cardiolipin by transferring a phosphatidyl group from a second CDP-diacylglycerol to PG. It requires a divalent metal cation cofactor. Newly synthesized cardiolipins undergo remodeling, a process carried out by the enzyme tafazzin. A mutated tafazzin gene disrupts this post-synthetic remodeling and causes Barth syndrome (BTHS), an X-linked human disease (PMID: 16973164). BTHS patients seem to lack acyl specificity and consequently, many potential cardiolipin species can exist (PMID: 16226238).

References:
PMID 16678169, PMID 21173190, PMID 22409430, PMID 18238778, PMID 16460752, PMID 24549054, PMID 7772607, PMID 14702039, PMID 17974005